Cardiolipin Biosynthesis CL(18:2(9Z,12Z)/22:5(4Z,7Z,10Z,13Z,16Z)/16:0/14:0) (SMP0658604)

Organism: Rattus norvegicus
Category: Metabolite Pathway / Metabolic
Propagated by homology from SMP0218509

Description
Cardiolipin (CL) is an important component of the inner mitochondrial membrane where it constitutes about 20% of the total lipid composition. It is essential for the optimal function of numerous enzymes that are involved in mitochondrial energy metabolism (Wikipedia). Cardiolipin biosynthesis occurs mainly in the mitochondria, but there also exists an alternative synthesis route for CDP-diacylglycerol that takes place in the endoplasmic reticulum. This second route may supplement this pathway. All membrane-localized enzymes are coloured dark green in the image. First, dihydroxyacetone phosphate (or glycerone phosphate) from glycolysis is used by the cytosolic enzyme glycerol-3-phosphate dehydrogenase [NAD(+)] to synthesize sn-glycerol 3-phosphate. Second, the mitochondrial outer membrane enzyme glycerol-3-phosphate acyltransferase esterifies an acyl-group to the sn-1 position of sn-glycerol 3-phosphate to form 1-acyl-sn-glycerol 3-phosphate (lysophosphatidic acid or LPA). Third, the enzyme 1-acyl-sn-glycerol-3-phosphate acyltransferase converts LPA into phosphatidic acid (PA or 1,2-diacyl-sn-glycerol 3-phosphate) by esterifying an acyl-group to the sn-2 position of the glycerol backbone. PA is then transferred to the inner mitochondrial membrane to continue cardiolipin synthesis. Fourth, magnesium-dependent phosphatidate cytidylyltransferase catalyzes the conversion of PA into CDP-diacylglycerol. Fifth, CDP-diacylglycerol--glycerol-3-phosphate 3-phosphatidyltransferase synthesizes phosphatidylglycerophosphate (PGP). Sixth, phosphatidylglycerophosphatase and protein-tyrosine phosphatase dephosphorylates PGP to form phosphatidylglycerol (PG). Last, cardiolipin synthase catalyzes the synthesis of cardiolipin by transferring a phosphatidyl group from a second CDP-diacylglycerol to PG. It requires a divalent metal cation cofactor.

References
PMID 15057822, PMID 22673903, PMID 15489334, PMID 15632090